DNA replication - Streptococcus dysgalactiae subsp. equisimilis 167
KEGG pathway sdq03030
Organism: Streptococcus dysgalactiae subsp. equisimilis 167 (Prokaryotes > Bacteria > Bacilli > Streptococcus)
Derived from the reference map by orthology, which does not show that the pathway is active here.
Class: Genetic Information Processing > Replication and repair

Genes
dnaQ (SDSE167_1974): DNA polymerase III subunit epsilon [K02342; EC 2.7.7.7]
dnaE (SDSE167_1209): DNA polymerase III [K02337; EC 2.7.7.7]
polC (SDSE167_0255): DNA polymerase III [K03763; EC 2.7.7.7]
SDSE167_1511: DNA polymerase III subunits gamma and tau [K02343; EC 2.7.7.7]
SDSE167_0492: DNA polymerase III subunit delta' [K02341; EC 2.7.7.7]
dnaN (SDSE167_0002): DNA polymerase III subunit beta [K02338; EC 2.7.7.7]
holB (SDSE167_2256): replicative DNA helicase [K02314; EC 5.6.2.3]
dnaG (SDSE167_0810): DNA primase [K02316; EC 2.7.7.101]
SDSE167_1332: single strand binding protein [K03111]
ssb2 (SDSE167_1941): single-stranded DNA-binding protein [K03111]
SDSE167_0159: single-stranded DNA-binding protein [K03111]
rnhB (SDSE167_1105): ribonuclease HII [K03470; EC 3.1.26.4]
ligA (SDSE167_0776): NAD-dependent DNA ligase [K01972; EC 6.5.1.2]
